Organism: Drosophila melanogaster
Category: Metabolite Pathway / Metabolic

Steps
1. NADH + Dihydroxyacetone phosphate + Hydrogen Ion => NAD + Glycerol 3-phosphate; catalyst: Glycerol-3-phosphate dehydrogenase [NAD(+)], cytoplasmic (Gpdh)
2. Myristoleoyl-CoA + Glycerol 3-phosphate => Coenzyme A + LPA(14:1(9Z)/0:0); catalyst: BcDNA.GH07066 (mino)
3. Transport: LPA(14:1(9Z)/0:0) [Mitochondrial Outer Membrane] => LPA(14:1(9Z)/0:0) [Endoplasmic Reticulum Membrane]
4. Myristoleoyl-CoA + LPA(14:1(9Z)/0:0) => Coenzyme A + PA(14:1(9Z)/14:1(9Z)); catalyst: 1-acyl-sn-glycerol-3-phosphate acyltransferase (Agpat1)
5. Water + PA(14:1(9Z)/14:1(9Z)) => DG(14:1(9Z)/14:1(9Z)/0:0) + Phosphate; catalyst: Phosphatidate phosphatase (wun)
6. DG(14:1(9Z)/14:1(9Z)/0:0) + Stearidonoyl-CoA => Coenzyme A + TG(14:1(9Z)/14:1(9Z)/18:4(6Z,9Z,12Z,15Z)); catalyst: O-acyltransferase (CG8112)

Linked pathways
Glycolysis via Dihydroxyacetone phosphate

Proteins
Putative phosphatidate phosphatase (wun, Q9V576); BcDNA.GH07066 (mino, Q9Y137); O-acyltransferase (CG8112, Q8MYW9); 1-acyl-sn-glycerol-3-phosphate acyltransferase (Agpat1, Q9VYJ4); Glycerol-3-phosphate dehydrogenase [NAD(+)], cytoplasmic (Gpdh, Q9VML0)

Metabolites
Coenzyme A; DG(14:1(9Z)/14:1(9Z)/0:0); Dihydroxyacetone phosphate; Glycerol 3-phosphate; Hydrogen Ion; LPA(14:1(9Z)/0:0); Myristoleoyl-CoA; NAD; NADH; PA(14:1(9Z)/14:1(9Z)); Phosphate; Stearidonoyl-CoA; TG(14:1(9Z)/14:1(9Z)/18:4(6Z,9Z,12Z,15Z)); Water

Summary
A triglyceride (TG, triacylglycerol, TAG, or triacylglyceride) is an ester derived from glycerol and three fatty acids. Triglycerides are the main constituents of body fat in humans and other animals, as well as vegetable fat (Wikipedia). De novo biosynthesis of triglycerides is also known as the phosphatidic acid pathway. All membrane-localized enzymes are coloured dark green in the image. First, dihydroxyacetone phosphate (or glycerone phosphate) from glycolysis is used by the cytoplasmic enzyme glycerol-3-phosphate dehydrogenase [NAD(+)] to synthesize sn-glycerol 3-phosphate. Second, the mitochondrial outer membrane enzyme glycerol-3-phosphate acyltransferase esterifies an acyl-group to the sn-1 position of sn-glycerol 3-phosphate to form 1-acyl-sn-glycerol 3-phosphate (lysophosphatidic acid or LPA). The next three steps are localized to the endoplasmic reticulum membrane. The enzyme 1-acyl-sn-glycerol-3-phosphate acyltransferase converts LPA into phosphatidic acid (1,2-diacyl-sn-glycerol 3-phosphate) by esterifying an acyl-group to the sn-2 position of the glycerol backbone. Next, phosphatidate phosphatase catalyzes the conversion of phosphatidic acid into diacylglycerol. Last, the enzyme diacylglycerol O-acyltransferase synthesizes triacylglycerol from diacylglycerol and a fatty acyl-CoA.

References
PMID 8944226, PMID 21676256, PMID 21985965, PMID 10731132, PMID 12537568, PMID 12537572, PMID 8985246

Pathway: De Novo Triacylglycerol Biosynthesis TG(14:1(9Z)/14:1(9Z)/18:4(6Z,9Z,12Z,15Z)) (SMP0095806, PW096829)